A KEGG organism pathway
Organism: Helicobacter pylori BM012S (Prokaryotes > Bacteria > Campylobacterota > Helicobacter)
Derived from the reference map by orthology, which does not show that the pathway is active here.

## Genes
  U064_0894: Endonuclease III [K10773; EC 3.2.2.-, 4.2.99.18]
  U064_0262: Uracil-DNA glycosylase [K03648; EC 3.2.2.27]
  U064_0482: A/G-specific adenine glycosylase [K03575; EC 3.2.2.31]
  U064_0958: hypothetical protein [K21929; EC 3.2.2.27]
  U064_1547: Exodeoxyribonuclease III [K01142; EC 3.1.11.2]
  U064_1311: Single-stranded-DNA-specific exonuclease RecJ [K07462; EC 3.1.-.-]
  U064_0923: DNA ligase [K01972; EC 6.5.1.2]

Name of this pathway: Base excision repair - Helicobacter pylori BM012S
KEGG pathway hez03410
Class: Genetic Information Processing > Replication and repair

Base excision repair (BER) is the predominant DNA damage repair pathway for the processing of small base lesions, derived from oxidation and alkylation damages. BER is normally defined as DNA repair initiated by lesion-specific DNA glycosylases and completed by either of the two sub-pathways: short-patch BER where only one nucleotide is replaced and long-patch BER where 2-13 nucleotides are replaced. Each sub-pathway of BER relies on the formation of protein complexes that assemble at the site of the DNA lesion and facilitate repair in a coordinated fashion. This process of complex formation appears to provide an increase in specificity and efficiency to the BER pathway, thereby facilitating the maintenance of genome integrity by preventing the accumulation of highly toxic repair intermediates.
